A KEGG organism pathway
Organism: Virgibacillus sp. MSP4-1 (Prokaryotes > Bacteria > Bacilli > Virgibacillus)
Projected from a reference pathway through KEGG orthologs, so not all of it need apply to this organism.

Reaction sequence 1:
Step 1: D-Glucose 1-phosphate => dTDP-glucose. dTTP + D-Glucose 1-phosphate <=> Diphosphate + dTDP-glucose (R02328, EC 2.7.7.24). Catalysed by glucose-1-phosphate thymidylyltransferase: rfbA (GWK91_11115).
Step 2: dTDP-glucose => dTDP-4-oxo-6-deoxy-D-glucose. dTDP-glucose <=> dTDP-4-oxo-6-deoxy-D-glucose + H2O (R06513, EC 4.2.1.46). Catalysed by dTDP-glucose 4,6-dehydratase: rfbB (GWK91_11100).
Step 3: dTDP-4-oxo-6-deoxy-D-glucose <=> dTDP-4-dehydro-beta-L-rhamnose (R06514, EC 5.1.3.13). Catalysed by dTDP-4-dehydrorhamnose 3,5-epimerase: rfbC (GWK91_11110).
Step 4: dTDP-4-dehydro-beta-L-rhamnose => dTDP-L-rhamnose. dTDP-L-rhamnose + NADP+ <=> dTDP-4-dehydro-beta-L-rhamnose + NADPH + H+ (R02777, EC 1.1.1.133). Catalysed by dTDP-4-dehydrorhamnose reductase: rfbD (GWK91_11105).

Further reactions:
* D-Glucose 1-phosphate <=> D-Glucose 6-phosphate (R08639, EC 5.4.2.2). Catalysed by phosphoglucomutase: GWK91_10400.
* 1D-myo-Inositol 3-phosphate => myo-Inositol. 1D-myo-Inositol 3-phosphate + H2O <=> myo-Inositol + Orthophosphate (R01187, EC 3.1.3.25). Catalysed by myo-inositol-1(or 4)-monophosphatase: GWK91_03805.
* D-Glucose => D-Glucose 6-phosphate. ATP + D-Glucose <=> ADP + D-Glucose 6-phosphate (R00299, EC 2.7.1.2). Catalysed by glucokinase: GWK91_07250.

Compounds on the reference map, across all species:
D-Glucose; D-Glucose 6-phosphate; D-Glucose 1-phosphate; myo-Inositol; Streptomycin; dTDP-4-dehydro-beta-L-rhamnose; 2,4,6/3,5-Pentahydroxycyclohexanone; dTDP-glucose; Streptidine 6-phosphate; Streptomycin 6-phosphate; 1-Amino-1-deoxy-scyllo-inositol; Dihydrostreptomycin 6-phosphate; 1-Amino-1-deoxy-scyllo-inositol 4-phosphate; 1-Guanidino-1-deoxy-scyllo-inositol 4-phosphate; 1D-1-Guanidino-3-amino-1,3-dideoxy-scyllo-inositol; dTDP-L-rhamnose; dTDP-L-dihydrostreptose; 1D-myo-Inositol 3-phosphate; 1-Guanidino-1-deoxy-scyllo-inositol; 1D-1-Guanidino-1-deoxy-3-dehydro-scyllo-inositol; O-(1->4)-alpha-L-Dihydrostreptosyl-streptidine 6-phosphate; NDP-N-methyl-L-glucosamine; N1-Amidinostreptamine 6-phosphate; dTDP-4-oxo-6-deoxy-D-glucose

Name of this pathway: Streptomycin biosynthesis - Virgibacillus sp. MSP4-1
KEGG pathway vim00521
Class: Metabolism > Biosynthesis of other secondary metabolites

Streptomycin is an aminocyclitol-aminoglycoside antibiotic produced by Streptomyces griseus. Streptomycin consists of aminocyclitol (streptidine), 6-deoxyhexose (streptose), and N-methyl-L-glucosamine moieties, which are formed by independent biosynthetic pathways. All of the moieties are derived from D-glucose. The streptidine moiety is synthesized via myo-inositol, which is then oxidized at C-1 and transaminated to give scyllo-inosamine. After phosphorylation, the compound is transamidinated by arginine. The same procedure is repeated at the C-3 position. The streptose moiety is made from D-glucose via a dTDP-glucose pathway. The exact biosynthetic route for the N-methyl-L-glucosamine moiety is unknown, though the biosynthetic gene cluster have been proposed.

Modules complete in this genome:
* dTDP-L-Rha biosynthesis, Glc-1P => dTDP-L-Rha (M00793)

Related pathways:
* Polyketide sugar unit biosynthesis
